# Fatty acid metabolism - Burkholderia cenocepacia DWS 37E-2
KEGG pathway bcew01212
Organism: Burkholderia cenocepacia DWS 37E-2 (Prokaryotes > Bacteria > Betaproteobacteria > Burkholderia)
Genes are placed on KEGG's reference pathway by orthology. The organism may not use every step.
Only part of this genome's gene assignments is listed here.
Class: Pathway map

## Fatty acid biosynthesis, elongation (module M00083, complete in this genome)
1) Acetyl-[acyl-carrier protein] + Malonyl-[acyl-carrier protein] => Acetoacetyl-[acp]. Acetyl-[acyl-carrier protein] + Malonyl-[acyl-carrier protein] <=> Acetoacetyl-[acp] + CO2 + Acyl-carrier protein (R04355, EC 2.3.1.179). Catalysed by 3-oxoacyl-[acyl-carrier-protein] synthase II: fabF (DM40_1787).
2) Acetoacetyl-[acp] => (3R)-3-Hydroxybutanoyl-[acyl-carrier protein]. (3R)-3-Hydroxybutanoyl-[acyl-carrier protein] + NADP+ <=> Acetoacetyl-[acp] + NADPH + H+ (R04533, EC 1.1.1.100). Catalysed by 3-oxoacyl-[acyl-carrier protein] reductase: DM40_119, fabG (DM40_1785), DM40_2043, DM40_2943, DM40_4752, DM40_53, DM40_5497, DM40_5576, DM40_5600, DM40_5616.
3) (3R)-3-Hydroxybutanoyl-[acyl-carrier protein] => But-2-enoyl-[acyl-carrier protein]. (3R)-3-Hydroxybutanoyl-[acyl-carrier protein] <=> But-2-enoyl-[acyl-carrier protein] + H2O (R04428, EC 4.2.1.59). Catalysed by 3-hydroxyacyl-[acyl-carrier-protein] dehydratase: fabZ (DM40_2645).
4) But-2-enoyl-[acyl-carrier protein] => Butyryl-[acp]. Butyryl-[acp] + NAD+ <=> But-2-enoyl-[acyl-carrier protein] + NADH + H+ (R04429, EC 1.3.1.9). Catalysed by enoyl-[acyl-carrier protein] reductase / trans-2-enoyl-CoA reductase (NAD+): DM40_3246.
5) Butyryl-[acp] + Malonyl-[acyl-carrier protein] => 3-Oxohexanoyl-[acp]. Butyryl-[acp] + Malonyl-[acyl-carrier protein] <=> 3-Oxohexanoyl-[acp] + CO2 + Acyl-carrier protein (R04952, EC 2.3.1.179). Catalysed by 3-oxoacyl-[acyl-carrier-protein] synthase II: fabF.
6) 3-Oxohexanoyl-[acp] => (3R)-3-Hydroxyhexanoyl-[acyl-carrier protein]. (3R)-3-Hydroxyhexanoyl-[acyl-carrier protein] + NADP+ <=> 3-Oxohexanoyl-[acp] + NADPH + H+ (R04953, EC 1.1.1.100). Catalysed by 3-oxoacyl-[acyl-carrier protein] reductase: DM40_119, fabG, DM40_2043, DM40_2943, DM40_4752, DM40_53, DM40_5497, DM40_5576, DM40_5600, DM40_5616.
7) (3R)-3-Hydroxyhexanoyl-[acyl-carrier protein] => trans-Hex-2-enoyl-[acp]. (3R)-3-Hydroxyhexanoyl-[acyl-carrier protein] <=> trans-Hex-2-enoyl-[acp] + H2O (R04954, EC 4.2.1.59). Catalysed by 3-hydroxyacyl-[acyl-carrier-protein] dehydratase: fabZ.
8) trans-Hex-2-enoyl-[acp] => Hexanoyl-[acp]. Hexanoyl-[acp] + NAD+ <=> trans-Hex-2-enoyl-[acp] + NADH + H+ (R04955, EC 1.3.1.9). Catalysed by enoyl-[acyl-carrier protein] reductase / trans-2-enoyl-CoA reductase (NAD+): DM40_3246.
9) Hexanoyl-[acp] + Malonyl-[acyl-carrier protein] => 3-Oxooctanoyl-[acp]. Hexanoyl-[acp] + Malonyl-[acyl-carrier protein] <=> 3-Oxooctanoyl-[acp] + CO2 + Acyl-carrier protein (R04957, EC 2.3.1.179). Catalysed by 3-oxoacyl-[acyl-carrier-protein] synthase II: fabF.
10) 3-Oxooctanoyl-[acp] => (3R)-3-Hydroxyoctanoyl-[acyl-carrier protein]. (3R)-3-Hydroxyoctanoyl-[acyl-carrier protein] + NADP+ <=> 3-Oxooctanoyl-[acp] + NADPH + H+ (R04536, EC 1.1.1.100). Catalysed by 3-oxoacyl-[acyl-carrier protein] reductase: DM40_119, fabG, DM40_2043, DM40_2943, DM40_4752, DM40_53, DM40_5497, DM40_5576, DM40_5600, DM40_5616.
11) (3R)-3-Hydroxyoctanoyl-[acyl-carrier protein] => trans-Oct-2-enoyl-[acp]. (3R)-3-Hydroxyoctanoyl-[acyl-carrier protein] <=> trans-Oct-2-enoyl-[acp] + H2O (R04537, EC 4.2.1.59). Catalysed by 3-hydroxyacyl-[acyl-carrier-protein] dehydratase: fabZ.
12) trans-Oct-2-enoyl-[acp] => Octanoyl-[acp]. Octanoyl-[acp] + NAD+ <=> trans-Oct-2-enoyl-[acp] + NADH + H+ (R04958, EC 1.3.1.9). Catalysed by enoyl-[acyl-carrier protein] reductase / trans-2-enoyl-CoA reductase (NAD+): DM40_3246.
13) Octanoyl-[acp] + Malonyl-[acyl-carrier protein] => 3-Oxodecanoyl-[acp]. Octanoyl-[acp] + Malonyl-[acyl-carrier protein] <=> 3-Oxodecanoyl-[acp] + CO2 + Acyl-carrier protein (R04960, EC 2.3.1.179). Catalysed by 3-oxoacyl-[acyl-carrier-protein] synthase II: fabF.
14) 3-Oxodecanoyl-[acp] => (3R)-3-Hydroxydecanoyl-[acyl-carrier protein]. (3R)-3-Hydroxydecanoyl-[acyl-carrier protein] + NADP+ <=> 3-Oxodecanoyl-[acp] + NADPH (R04534, EC 1.1.1.100). Catalysed by 3-oxoacyl-[acyl-carrier protein] reductase: DM40_119, fabG, DM40_2043, DM40_2943, DM40_4752, DM40_53, DM40_5497, DM40_5576, DM40_5600, DM40_5616.
15) (3R)-3-Hydroxydecanoyl-[acyl-carrier protein] => trans-Dec-2-enoyl-[acp]. (3R)-3-Hydroxydecanoyl-[acyl-carrier protein] <=> trans-Dec-2-enoyl-[acp] + H2O (R04535, EC 4.2.1.59). Catalysed by 3-hydroxyacyl-[acyl-carrier-protein] dehydratase: fabZ.
16) trans-Dec-2-enoyl-[acp] => Decanoyl-[acp]. Decanoyl-[acp] + NAD+ <=> trans-Dec-2-enoyl-[acp] + NADH + H+ (R04961, EC 1.3.1.9). Catalysed by enoyl-[acyl-carrier protein] reductase / trans-2-enoyl-CoA reductase (NAD+): DM40_3246.
17) Decanoyl-[acp] + Malonyl-[acyl-carrier protein] => 3-Oxododecanoyl-[acp]. Decanoyl-[acp] + Malonyl-[acyl-carrier protein] <=> 3-Oxododecanoyl-[acp] + CO2 + Acyl-carrier protein (R04963, EC 2.3.1.179). Catalysed by 3-oxoacyl-[acyl-carrier-protein] synthase II: fabF.
18) 3-Oxododecanoyl-[acp] => (3R)-3-Hydroxydodecanoyl-[acyl-carrier protein]. (3R)-3-Hydroxydodecanoyl-[acyl-carrier protein] + NADP+ <=> 3-Oxododecanoyl-[acp] + NADPH + H+ (R04964, EC 1.1.1.100). Catalysed by 3-oxoacyl-[acyl-carrier protein] reductase: DM40_119, fabG, DM40_2043, DM40_2943, DM40_4752, DM40_53, DM40_5497, DM40_5576, DM40_5600, DM40_5616.
19) (3R)-3-Hydroxydodecanoyl-[acyl-carrier protein] => trans-Dodec-2-enoyl-[acp]. (3R)-3-Hydroxydodecanoyl-[acyl-carrier protein] <=> trans-Dodec-2-enoyl-[acp] + H2O (R04965, EC 4.2.1.59). Catalysed by 3-hydroxyacyl-[acyl-carrier-protein] dehydratase: fabZ.
20) trans-Dodec-2-enoyl-[acp] => Dodecanoyl-[acyl-carrier protein]. Dodecanoyl-[acyl-carrier protein] + NAD+ <=> trans-Dodec-2-enoyl-[acp] + NADH + H+ (R04724, EC 1.3.1.9). Catalysed by enoyl-[acyl-carrier protein] reductase / trans-2-enoyl-CoA reductase (NAD+): DM40_3246.
21) Dodecanoyl-[acyl-carrier protein] + Malonyl-[acyl-carrier protein] => 3-Oxotetradecanoyl-[acp]. Dodecanoyl-[acyl-carrier protein] + Malonyl-[acyl-carrier protein] <=> 3-Oxotetradecanoyl-[acp] + CO2 + Acyl-carrier protein (R04726, EC 2.3.1.179). Catalysed by 3-oxoacyl-[acyl-carrier-protein] synthase II: fabF.
22) 3-Oxotetradecanoyl-[acp] => (3R)-3-Hydroxytetradecanoyl-[acyl-carrier protein]. (3R)-3-Hydroxytetradecanoyl-[acyl-carrier protein] + NADP+ <=> 3-Oxotetradecanoyl-[acp] + NADPH + H+ (R04566, EC 1.1.1.100). Catalysed by 3-oxoacyl-[acyl-carrier protein] reductase: DM40_119, fabG, DM40_2043, DM40_2943, DM40_4752, DM40_53, DM40_5497, DM40_5576, DM40_5600, DM40_5616.
23) (3R)-3-Hydroxytetradecanoyl-[acyl-carrier protein] => trans-Tetradec-2-enoyl-[acp]. (3R)-3-Hydroxytetradecanoyl-[acyl-carrier protein] <=> trans-Tetradec-2-enoyl-[acp] + H2O (R04568, EC 4.2.1.59). Catalysed by 3-hydroxyacyl-[acyl-carrier-protein] dehydratase: fabZ.
24) trans-Tetradec-2-enoyl-[acp] => Tetradecanoyl-[acp]. Tetradecanoyl-[acp] + NAD+ <=> trans-Tetradec-2-enoyl-[acp] + NADH + H+ (R04966, EC 1.3.1.9). Catalysed by enoyl-[acyl-carrier protein] reductase / trans-2-enoyl-CoA reductase (NAD+): DM40_3246.
25) Tetradecanoyl-[acp] + Malonyl-[acyl-carrier protein] => 3-Oxohexadecanoyl-[acp]. Tetradecanoyl-[acp] + Malonyl-[acyl-carrier protein] <=> 3-Oxohexadecanoyl-[acp] + CO2 + Acyl-carrier protein (R04968, EC 2.3.1.179). Catalysed by 3-oxoacyl-[acyl-carrier-protein] synthase II: fabF.
26) 3-Oxohexadecanoyl-[acp] => (3R)-3-Hydroxypalmitoyl-[acyl-carrier protein]. (3R)-3-Hydroxypalmitoyl-[acyl-carrier protein] + NADP+ <=> 3-Oxohexadecanoyl-[acp] + NADPH + H+ (R04543, EC 1.1.1.100). Catalysed by 3-oxoacyl-[acyl-carrier protein] reductase: DM40_119, fabG, DM40_2043, DM40_2943, DM40_4752, DM40_53, DM40_5497, DM40_5576, DM40_5600, DM40_5616.
27) (3R)-3-Hydroxypalmitoyl-[acyl-carrier protein] => trans-Hexadec-2-enoyl-[acp]. (3R)-3-Hydroxypalmitoyl-[acyl-carrier protein] <=> trans-Hexadec-2-enoyl-[acp] + H2O (R04544, EC 4.2.1.59). Catalysed by 3-hydroxyacyl-[acyl-carrier-protein] dehydratase: fabZ.
28) trans-Hexadec-2-enoyl-[acp] => Hexadecanoyl-[acp]. Hexadecanoyl-[acp] + NAD+ <=> trans-Hexadec-2-enoyl-[acp] + NADH + H+ (R04969, EC 1.3.1.9). Catalysed by enoyl-[acyl-carrier protein] reductase / trans-2-enoyl-CoA reductase (NAD+): DM40_3246.

## beta-Oxidation (module M00087, complete in this genome)
1) Palmitoyl-CoA => trans-Hexadec-2-enoyl-CoA. Palmitoyl-CoA + FAD <=> trans-Hexadec-2-enoyl-CoA + FADH2 (R01279, EC 1.3.8.7). Catalysed by acyl-CoA dehydrogenase: DM40_3495, DM40_4238, DM40_5523, DM40_5529.
2) trans-Hexadec-2-enoyl-CoA <=> (S)-3-Hydroxyhexadecanoyl-CoA. (S)-3-Hydroxyhexadecanoyl-CoA <=> trans-Hexadec-2-enoyl-CoA + H2O (R04738, EC 4.2.1.17). Catalysed by enoyl-CoA hydratase: DM40_1247.
3) (S)-3-Hydroxyhexadecanoyl-CoA <=> 3-Oxopalmitoyl-CoA. (S)-3-Hydroxyhexadecanoyl-CoA + NAD+ <=> 3-Oxopalmitoyl-CoA + NADH + H+ (R04737, EC 1.1.1.35). Catalysed by 3-hydroxyacyl-CoA dehydrogenase: DM40_2506, DM40_337, DM40_481.
4) 3-Oxopalmitoyl-CoA <=> Tetradecanoyl-CoA + Acetyl-CoA. Tetradecanoyl-CoA + Acetyl-CoA <=> CoA + 3-Oxopalmitoyl-CoA (R03991, EC 2.3.1.16). Catalysed by acetyl-CoA acyltransferase: DM40_2504, DM40_336.
5) Tetradecanoyl-CoA => trans-Tetradec-2-enoyl-CoA. Tetradecanoyl-CoA + FAD <=> trans-Tetradec-2-enoyl-CoA + FADH2 (R03990, EC 1.3.8.7). Catalysed by acyl-CoA dehydrogenase: DM40_3495, DM40_4238, DM40_5523, DM40_5529.
6) trans-Tetradec-2-enoyl-CoA <=> (S)-3-Hydroxytetradecanoyl-CoA. (S)-3-Hydroxytetradecanoyl-CoA <=> trans-Tetradec-2-enoyl-CoA + H2O (R04740, EC 4.2.1.17). Catalysed by enoyl-CoA hydratase: DM40_1247.
7) (S)-3-Hydroxytetradecanoyl-CoA <=> 3-Oxotetradecanoyl-CoA. (S)-3-Hydroxytetradecanoyl-CoA + NAD+ <=> 3-Oxotetradecanoyl-CoA + NADH (R04739, EC 1.1.1.35). Catalysed by 3-hydroxyacyl-CoA dehydrogenase: DM40_2506, DM40_337, DM40_481.
8) 3-Oxotetradecanoyl-CoA <=> Lauroyl-CoA + Acetyl-CoA. Lauroyl-CoA + Acetyl-CoA <=> CoA + 3-Oxotetradecanoyl-CoA (R03858, EC 2.3.1.16). Catalysed by acetyl-CoA acyltransferase: DM40_2504, DM40_336.
9) Lauroyl-CoA => 2-trans-Dodecenoyl-CoA. Lauroyl-CoA + FAD <=> 2-trans-Dodecenoyl-CoA + FADH2 (R03857, EC 1.3.8.7). Catalysed by acyl-CoA dehydrogenase: DM40_3495, DM40_4238, DM40_5523, DM40_5529.
10) 2-trans-Dodecenoyl-CoA <=> (S)-3-Hydroxydodecanoyl-CoA. (S)-3-Hydroxydodecanoyl-CoA <=> 2-trans-Dodecenoyl-CoA + H2O (R04170, EC 4.2.1.17). Catalysed by enoyl-CoA hydratase: DM40_1247.
11) (S)-3-Hydroxydodecanoyl-CoA <=> 3-Oxododecanoyl-CoA. (S)-3-Hydroxydodecanoyl-CoA + NAD+ <=> 3-Oxododecanoyl-CoA + NADH + H+ (R04741, EC 1.1.1.35). Catalysed by 3-hydroxyacyl-CoA dehydrogenase: DM40_2506, DM40_337, DM40_481.
12) 3-Oxododecanoyl-CoA <=> Decanoyl-CoA + Acetyl-CoA. Decanoyl-CoA + Acetyl-CoA <=> CoA + 3-Oxododecanoyl-CoA (R04742, EC 2.3.1.16). Catalysed by acetyl-CoA acyltransferase: DM40_2504, DM40_336.
13) Decanoyl-CoA => trans-Dec-2-enoyl-CoA. Decanoyl-CoA + FAD <=> trans-Dec-2-enoyl-CoA + FADH2 (R04754, EC 1.3.8.7). Catalysed by acyl-CoA dehydrogenase: DM40_3495, DM40_4238, DM40_5523, DM40_5529.
14) trans-Dec-2-enoyl-CoA <=> (S)-Hydroxydecanoyl-CoA. (S)-Hydroxydecanoyl-CoA <=> trans-Dec-2-enoyl-CoA + H2O (R04744, EC 4.2.1.17). Catalysed by enoyl-CoA hydratase: DM40_1247.
15) (S)-Hydroxydecanoyl-CoA <=> 3-Oxodecanoyl-CoA. (S)-Hydroxydecanoyl-CoA + NAD+ <=> 3-Oxodecanoyl-CoA + NADH + H+ (R04743, EC 1.1.1.35). Catalysed by 3-hydroxyacyl-CoA dehydrogenase: DM40_2506, DM40_337, DM40_481.
16) 3-Oxodecanoyl-CoA <=> Octanoyl-CoA + Acetyl-CoA. Octanoyl-CoA + Acetyl-CoA <=> CoA + 3-Oxodecanoyl-CoA (R03778, EC 2.3.1.16). Catalysed by acetyl-CoA acyltransferase: DM40_2504, DM40_336.
17) Octanoyl-CoA => trans-Oct-2-enoyl-CoA. Octanoyl-CoA + FAD <=> trans-Oct-2-enoyl-CoA + FADH2 (R03777, EC 1.3.8.7). Catalysed by acyl-CoA dehydrogenase: DM40_3495, DM40_4238, DM40_5523, DM40_5529.
18) trans-Oct-2-enoyl-CoA <=> (S)-3-Hydroxyoctanoyl-CoA. (S)-3-Hydroxyoctanoyl-CoA <=> trans-Oct-2-enoyl-CoA + H2O (R04746, EC 4.2.1.17). Catalysed by enoyl-CoA hydratase: DM40_1247.
19) (S)-3-Hydroxyoctanoyl-CoA <=> 3-Oxooctanoyl-CoA. (S)-3-Hydroxyoctanoyl-CoA + NAD+ <=> 3-Oxooctanoyl-CoA + NADH + H+ (R04745, EC 1.1.1.35). Catalysed by 3-hydroxyacyl-CoA dehydrogenase: DM40_2506, DM40_337, DM40_481.
20) 3-Oxooctanoyl-CoA <=> Hexanoyl-CoA + Acetyl-CoA. Hexanoyl-CoA + Acetyl-CoA <=> CoA + 3-Oxooctanoyl-CoA (R04747, EC 2.3.1.16). Catalysed by acetyl-CoA acyltransferase: DM40_2504, DM40_336.
21) Hexanoyl-CoA => trans-Hex-2-enoyl-CoA. Hexanoyl-CoA + FAD <=> trans-Hex-2-enoyl-CoA + FADH2 (R04751, EC 1.3.8.7). Catalysed by acyl-CoA dehydrogenase: DM40_3495, DM40_4238, DM40_5523, DM40_5529.
22) trans-Hex-2-enoyl-CoA <=> (S)-Hydroxyhexanoyl-CoA. (S)-Hydroxyhexanoyl-CoA <=> trans-Hex-2-enoyl-CoA + H2O (R04749, EC 4.2.1.17). Catalysed by enoyl-CoA hydratase: DM40_1247.
23) (S)-Hydroxyhexanoyl-CoA <=> 3-Oxohexanoyl-CoA. (S)-Hydroxyhexanoyl-CoA + NAD+ <=> 3-Oxohexanoyl-CoA + NADH + H+ (R04748, EC 1.1.1.35). Catalysed by 3-hydroxyacyl-CoA dehydrogenase: DM40_2506, DM40_337, DM40_481.
24) 3-Oxohexanoyl-CoA <=> Butanoyl-CoA + Acetyl-CoA. Acetyl-CoA + Butanoyl-CoA <=> CoA + 3-Oxohexanoyl-CoA (R01177, EC 2.3.1.16, 2.3.1.9). Catalysed by acetyl-CoA C-acetyltransferase: DM40_2388, DM40_2504, DM40_374, DM40_5298, DM40_5431, DM40_5496; acetyl-CoA acyltransferase: DM40_2504, DM40_336.
25) Butanoyl-CoA <=> Crotonoyl-CoA. Butanoyl-CoA + FAD <=> FADH2 + Crotonoyl-CoA (R01175, EC 1.3.8.7). Catalysed by acyl-CoA dehydrogenase: DM40_3495, DM40_4238, DM40_5523, DM40_5529.
26) Crotonoyl-CoA <=> (S)-3-Hydroxybutanoyl-CoA. (S)-3-Hydroxybutanoyl-CoA <=> Crotonoyl-CoA + H2O (R03026, EC 4.2.1.17). Catalysed by enoyl-CoA hydratase: DM40_1247.
27) (S)-3-Hydroxybutanoyl-CoA <=> Acetoacetyl-CoA. (S)-3-Hydroxybutanoyl-CoA + NAD+ <=> Acetoacetyl-CoA + NADH + H+ (R01975, EC 1.1.1.35). Catalysed by 3-hydroxyacyl-CoA dehydrogenase: DM40_2506, DM40_337, DM40_481.
28) Acetoacetyl-CoA <=> Acetyl-CoA. 2 Acetyl-CoA <=> CoA + Acetoacetyl-CoA (R00238, EC 2.3.1.16, 2.3.1.9). Catalysed by acetyl-CoA C-acetyltransferase: DM40_2388, DM40_2504, DM40_374, DM40_5298, DM40_5431, DM40_5496; acetyl-CoA acyltransferase: DM40_2504, DM40_336.

## Fatty acid biosynthesis, initiation (module M00082, complete in this genome)
1) Acetyl-CoA => Malonyl-CoA. ATP + Acetyl-CoA + HCO3- <=> ADP + Orthophosphate + Malonyl-CoA (R00742, EC 6.4.1.2). Catalysed by acetyl-CoA carboxylase, biotin carboxylase subunit: accC (DM40_1309); acetyl-CoA carboxylase carboxyl transferase subunit alpha: accA (DM40_2716); acetyl-CoA carboxylase carboxyl transferase subunit beta: accD (DM40_3963); acetyl-CoA carboxylase biotin carboxyl carrier protein: accB (DM40_1310).
2) Malonyl-CoA => Malonyl-[acyl-carrier protein]. Malonyl-CoA + Acyl-carrier protein <=> CoA + Malonyl-[acyl-carrier protein] (R01626, EC 2.3.1.39). Catalysed by [acyl-carrier-protein] S-malonyltransferase: fabD (DM40_1784), mdcH (DM40_1929).
3) From the substrate of step 1: Acetyl-CoA => Acetyl-[acyl-carrier protein]. Reaction R01624.
4) Acetyl-[acyl-carrier protein] + Malonyl-[acyl-carrier protein] => Acetoacetyl-[acp]. Reaction R04355 (fabF), as in step 1 of module M00083.
- Alternative to steps 3-4: Acetyl-CoA + Malonyl-[acyl-carrier protein] => Acetoacetyl-[acp]. Acetyl-CoA + Malonyl-[acyl-carrier protein] <=> Acetoacetyl-[acp] + CoA + CO2 (R10707, EC 2.3.1.180). Catalysed by 3-oxoacyl-[acyl-carrier-protein] synthase III: fabH (DM40_1783).

## Further reactions
- Hexadecanoic acid => Palmitoyl-CoA. ATP + Hexadecanoic acid + CoA <=> AMP + Palmitoyl-CoA + Diphosphate (R01280, EC 6.2.1.3). Catalysed by long-chain-fatty-acid---CoA ligase: DM40_1254, DM40_193, DM40_2160, DM40_5385.
- Hexadecanoyl-[acp] => 3-Oxostearoyl-[acp]. Hexadecanoyl-[acp] + Malonyl-[acyl-carrier protein] <=> 3-Oxostearoyl-[acp] + Acyl-carrier protein + CO2 (R07762, EC 2.3.1.179). Catalysed by 3-oxoacyl-[acyl-carrier-protein] synthase II: fabF.
- 3-Oxostearoyl-[acp] => (3R)-3-Hydroxyoctadecanoyl-[acyl-carrier protein]. 3-Oxostearoyl-[acp] + NADPH + H+ <=> (3R)-3-Hydroxyoctadecanoyl-[acyl-carrier protein] + NADP+ (R07763, EC 1.1.1.100). Catalysed by 3-oxoacyl-[acyl-carrier protein] reductase: DM40_119, fabG, DM40_2043, DM40_2943, DM40_4752, DM40_53, DM40_5497, DM40_5576, DM40_5600, DM40_5616.
- (3R)-3-Hydroxyoctadecanoyl-[acyl-carrier protein] => (2E)-Octadecenoyl-[acp]. (3R)-3-Hydroxyoctadecanoyl-[acyl-carrier protein] <=> (2E)-Octadecenoyl-[acp] + H2O (R07764, EC 2.3.1.-, 4.2.1.-). Catalysed by 3-hydroxyacyl-[acyl-carrier-protein] dehydratase: fabZ.
- Links Stearoyl-CoA and Oleoyl-CoA. Stearoyl-CoA + 2 Ferrocytochrome b5 + Oxygen + 2 H+ <=> Oleoyl-CoA + 2 Ferricytochrome b5 + 2 H2O (R02222, EC 1.14.19.1). Catalysed by stearoyl-CoA desaturase (Delta-9 desaturase): DM40_143.

## Modules complete in this genome
- beta-Oxidation, acyl-CoA synthesis (M00086)
- Fatty acid biosynthesis, initiation (M00082)
- Fatty acid biosynthesis, elongation (M00083)
- beta-Oxidation (M00087)
